AGORA2 Enterococcus faecalis Merz204: Thiamine metabolism
Organism: Enterococcus faecalis Merz204
9 reactions and 10 genes.

1. tRNA uracil 4-sulfurtransferase
   Adenylyl-[ThiS protein] + S-sulfanylcysteine-[IscS protein] + NADPH <=> AMP + HS-[IscS protein] + NADP+ + Thiocarboxy-[ThiS protein]  (cytosol)
   Genes: 1169249.3.2418_15.peg

2. thiazole phosphate synthesis
   ATP + L-cysteine + 1-deoxy-D-xylulose 5-phosphate + L-tyrosine => 4-Hydroxy-benzyl alcohol + 4-Methyl-5-(2-phosphoethyl)-thiazole + L-alanine + AMP + CO2 + H2O + H+ + Diphosphate  (cytosol)
   Genes: unknown genes and (WU7_RS14195 or WU7_RS12820) and unknown genes

3. thiamine-phosphate diphosphorylase, EC 2.5.1.3
   2-Methyl-4-amino-5-hydroxymethylpyrimidine diphosphate + 4-Methyl-5-(2-phosphoethyl)-thiazole + H+ => Diphosphate + Thiamin monophosphate  (cytosol)
   Genes: WU7_RS15175

4. Thiamine-phosphate diphosphorylase
   2-Methyl-4-amino-5-hydroxymethylpyrimidine diphosphate + 4-Methyl-5-[2-(phosphonooxy)ethyl]-1,3-thiazole-2-carboxylate + 2 H+ <=> CO2 + Diphosphate + Thiamin monophosphate  (cytosol)
   Genes: 1169249.3.2318_5.peg

5. Thiamin Pyrophosphokinase (Ec 2.7.6.2)
   ATP + Thiamin => AMP + H+ + Thiamine diphosphate  (cytosol)
   Genes: WU7_RS17035

6. thiaminase, EC 3.5.99.2
   H2O + Thiamin => 4-Amino-5-hydroxymethyl-2-methylpyrimidine + 4-Methyl-5-(2-hydroxyethyl)-thiazole + H+  (cytosol)
   Genes: WU7_RS15130

7. hydroxymethylpyrimidine kinase (ATP), EC 2.7.1.49
   4-Amino-5-hydroxymethyl-2-methylpyrimidine + ATP => 4-Amino-2-methyl-5-phosphomethylpyrimidine + ADP + H+  (cytosol)
   Genes: WU7_RS15170

8. phosphomethylpyrimidine kinase, EC 2.7.4.7
   4-Amino-2-methyl-5-phosphomethylpyrimidine + ATP => 2-Methyl-4-amino-5-hydroxymethylpyrimidine diphosphate + ADP  (cytosol)
   Genes: 1169249.3.2317_18.peg

9. hydroxyethylthiazole kinase, EC 2.7.1.50
   4-Methyl-5-(2-hydroxyethyl)-thiazole + ATP => 4-Methyl-5-(2-phosphoethyl)-thiazole + ADP + H+  (cytosol)
   Genes: WU7_RS15180

Genes: WU7_RS15180, WU7_RS15170, 1169249.3.2317_18.peg, 1169249.3.2418_15.peg, WU7_RS14195, WU7_RS12820, WU7_RS17035, WU7_RS15130, WU7_RS15175, 1169249.3.2318_5.peg